Alternate Carbon and Nitrogen source, D Amino acids Metabolism in an organism or community that the file does not name
Subsystem of SRR9220658.asm1 (Gibbons-Lab/2021_microbiome_course_data), a genome-scale metabolic model of an organism or community that the file does not name. It holds 9 reactions and 2 genes.
The model file names no subsystems; reactions are grouped by the subsystem or pathway that their identifiers have in BiGG, VMH, KEGG or MetaCyc, so a group may be only a fragment of its pathway.

1. D Amino acid dehydrogenase  val D
   FAD + H2O + D Valine + 2 H+ -> 3-Methyl-2-oxobutanoate + FADH2 + Ammonium  (cytosol)
   Genes: k141_142_55

2. D Amino acid dehydrogenase  arg D
   D-Arginine + FAD + H2O -> 2-Oxoarginine + FADH2 + Ammonium  (cytosol)
   Genes: k141_142_55

3. D Amino acid dehydrogenase  orn D
   FAD + H2O + D-Ornithine -> 5-Amino-2-oxopentanoate + FADH2 + Ammonium  (cytosol)
   Genes: k141_142_55

4. D Amino acid dehydrogenase  pro D
   FAD + D-Proline -> 1-Pyrroline-2-carboxylate + FADH2  (cytosol)
   Genes: k141_142_55

5. Delta1 piperideine 2 carboxylate reductase
   1-Pyrroline-2-carboxylate + 2 H+ + NADPH -> NADP+ + L-Proline  (cytosol)

6. D Amino acid dehydrogenase  ser D
   FAD + H2O + D-Serine -> FADH2 + Hydroxypyruvate + Ammonium  (cytosol)
   Genes: k141_142_55

7. Cysteine racemase
   L-Cysteine <-> D-Cysteine  (cytosol)
   Genes: k141_169_47

8. Methionine racemase
   L-Methionine <-> D-Methionine  (cytosol)
   Genes: k141_169_47

9. D Amino acid dehydrogenase  D met
   FAD + H2O + D-Methionine -> 2-keto-4-methylthiobutyrate + FADH2 + Ammonium  (cytosol)
   Genes: k141_142_55

Genes: k141_142_55, k141_169_47